Pathway: beta-Alanine metabolism - Erythrobacter litoralis HTCC2594
KEGG pathway eli00410
Organism: Erythrobacter litoralis HTCC2594 (Prokaryotes > Bacteria > Alphaproteobacteria > Erythrobacter)
The steps and any description are KEGG's general ones. This genome's genes are matched to them by orthology.
Class: Metabolism > Metabolism of other amino acids

## Reactions
- Propenoyl-CoA <=> 3-Hydroxypropionyl-CoA. 3-Hydroxypropionyl-CoA <=> Propenoyl-CoA + H2O (R03045, EC 4.2.1.17). Catalysed by enoyl-CoA hydratase: ELI_10035.
- 3-Oxopropanoate => Acetyl-CoA. 3-Oxopropanoate + CoA + NAD+ <=> Acetyl-CoA + CO2 + NADH + H+ (R00705, EC 1.2.1.18, 1.2.1.27). Catalysed by malonate-semialdehyde dehydrogenase (acetylating) / methylmalonate-semialdehyde dehydrogenase: ELI_09995.
- 3-Oxopropanoate => Acetyl-CoA. 3-Oxopropanoate + CoA + NADP+ <=> Acetyl-CoA + CO2 + NADPH + H+ (R00706, EC 1.2.1.18). Catalysed by malonate-semialdehyde dehydrogenase (acetylating) / methylmalonate-semialdehyde dehydrogenase: ELI_09995.
- beta-Alanine => Pantothenate. ATP + (R)-Pantoate + beta-Alanine <=> AMP + Diphosphate + Pantothenate (R02473, EC 6.3.2.1). Catalysed by pantoate--beta-alanine ligase: ELI_13700.
